# Cardiolipin Biosynthesis CL(12:0/16:0/16:0/26:1(11Z)) (SMP0006370, PW007168)

Organism: Saccharomyces cerevisiae
Category: Metabolite Pathway / Metabolic

## Description
The biosynthesis of cardiolipin (CL) begins in the endoplasmic reticulum. Glycerone phosphate interacts with an NADPH resulting in the release of NADP and glycerol 3-phosphate. Glycerol 3-phosphate reacts with glycerol-3-phosphate O-acyltransferase resulting in the release of 1-acyl-sn-glycerol 3-phosphate (lysophosphatidic acid or LysoPA). The resulting compound reacts with an acyl-CoA via lysophosphatidate acyltransferase, resulting in the release of a phosphatidic acid (PA or 1,2-diacyl-sn-glycerol 3-phosphate). Phosphatidic acid is transported to the mitochondrial outer membrane. Once in, it gets transported into the mitochondrial inner membrane. The phosphatidic acid reacts with cytidine triphosphate through a phosphatidate cytidyltransferase resulting in the release of a CDP-diacylglycerol (CDP-DG). The resulting compound reacts with a glycerol 3-phosphate through a CDP-diacylglycerol-glycerol-3-phosphate 3-phosphatidyltransferase resulting in the release of cytidine monophosphate and phosphatidylglycerophosphate (PGP). PGP reacts with phosphatidylglycerophosphatase GEP4 resulting in the release of phosphatidylglycerol (PG). PG reacts with a CDP-DG through a cardiolipin synthase resulting in the release of CL and cytidine monophosphate. Cardiolipin remodelling begins with the removal of an acyl chain to form 1-monolysocardiolipin (1-MLCL) via the lipase Cld1p. This is followed by the enzyme Taz1p transferring an acyl chain from a phospholipid (e.g. phosphatidylcholine) to reform cardiolipin.

## Reactions
1. Hydrogen Ion + Glycerone phosphate + NADPH => NADP + Glycerol 3-phosphate
2. (2E)-Hexadecenoyl-CoA + Glycerol 3-phosphate => Coenzyme A + 1-palmitoylglycerol 3-phosphate; catalyst: Glycerol-3-phosphate O-acyltransferase (GPT2, SCT1)
3. Palmityl-CoA + 1-palmitoylglycerol 3-phosphate => Coenzyme A + PA(12:0/16:0); catalyst: oleoyl-CoA: lysophosphatidate acyltransferase (LOA1, ALE1, TGL4, SLC1, TGL5)
4. Transport: PA(12:0/16:0) [Mitochondrial Outer Membrane] => PA(12:0/16:0) [Inner Membrane]; transporter: Ups1/Mdm35p heterodimer (UPS1, MDM35)
5. Transport: PA(12:0/16:0) [Endoplasmic Reticulum] => PA(12:0/16:0) [Mitochondrial Outer Membrane]; transporter: ERMES COMPLEX (MMM1, MDM12, MDM10, MDM34)
6. PA(12:0/16:0) + Cytidine triphosphate + Hydrogen Ion => CDP-DG(12:0/16:0) + Pyrophosphate; catalyst: Phosphatidate cytidylyltransferase (CDS1, TAM41); EC 2.7.7.41
7. CDP-DG(12:0/16:0) + Glycerol 3-phosphate => Cytidine monophosphate + PGP(16:0/16:0) + Hydrogen Ion; catalyst: CDP-diacylglycerol--glycerol-3-phosphate 3-phosphatidyltransferase (PGS1); EC 2.7.8.5
8. Water + PGP(16:0/16:0) => PG(16:0/16:0) + Phosphate; catalyst: Phosphatidylglycerophosphatase GEP4, mitochondrial (GEP4); EC 3.1.3.27
9. CDP-DG(16:0/26:1(11Z)) + PG(16:0/16:0) => Cytidine monophosphate + Hydrogen Ion + CL(12:0/16:0/16:0/26:1(11Z)); catalyst: Cardiolipin synthase (CMP-forming) (CRD1); EC 2.7.8.41
10. CL(12:0/16:0/16:0/26:1(11Z)) => CL(12:0/16:0/16:0/26:1(11Z)) (the change is not specified)
11. CL(12:0/16:0/16:0/26:1(11Z)) => 1-MLCL(0:0/12:0/16:0/16:0); catalyst: lipase Cldp1 (CENPK1137D_3078)
12. 1-MLCL(0:0/12:0/16:0/16:0) => 2-MLCL(12:0/16:0/16:0/0:0)
13. 2-MLCL(12:0/16:0/16:0/0:0) => 2-MLCL(12:0/16:0/16:0/0:0) (the change is not specified)
14. 2-MLCL(12:0/16:0/16:0/0:0) => CL(12:0/16:0/16:0/26:1(11Z)); catalyst: transacylase Taz1p (CENPK1137D_1833)

## Proteins
Glycerol-3-phosphate O-acyltransferase 2 (GPT2, P36148); Glycerol-3-phosphate O-acyltransferase 1 (SCT1, P32784); acyl-CoA:lyso-phospholipid acyltransferase (ALE1, Q08548); Probable 1-acyl-sn-glycerol-3-phosphate acyltransferase (SLC1, P33333); Lipase 4 (TGL4, P36165); Lysophosphatidic acid:oleoyl-CoA acyltransferase 1 (LOA1, Q06508); Lipase 5 (TGL5, Q12043); CDP-diacylglycerol--glycerol-3-phosphate 3-phosphatidyltransferase (PGS1, P25578); Phosphatidate cytidylyltransferase, mitochondrial (TAM41, P53230); Phosphatidylglycerophosphatase GEP4, mitochondrial (GEP4, P38812); Protein UPS1, mitochondrial (UPS1, Q05776); Mitochondrial distribution and morphology protein 34 (MDM34, P53083); Phosphatidate cytidylyltransferase (CDS1, P38221); Mitochondrial distribution and morphology protein 35 (MDM35, O60200); Maintenance of mitochondrial morphology protein 1 (MMM1, P41800); Mitochondrial distribution and morphology protein 10 (MDM10, P18409); Mitochondrial distribution and morphology protein 12 (MDM12, Q92328); Cardiolipin synthase (CMP-forming) (CRD1, Q07560); lipase Cldp1 (CENPK1137D_3078, N1P9W4); transacylase Taz1p (CENPK1137D_1833, N1NWI7)

## Metabolites
(2E)-Hexadecenoyl-CoA; 1-MLCL(0:0/12:0/16:0/16:0); 1-palmitoylglycerol 3-phosphate; 2-MLCL(12:0/16:0/16:0/0:0); CDP-DG(12:0/16:0); CDP-DG(16:0/26:1(11Z)); CL(12:0/16:0/16:0/26:1(11Z)); Coenzyme A; Cytidine monophosphate; Cytidine triphosphate; Glycerol 3-phosphate; Glycerone phosphate; Hydrogen Ion; NADP; NADPH; PA(12:0/16:0); PG(16:0/16:0); PGP(16:0/16:0); Palmityl-CoA; Phosphate; Pyrophosphate; Water

## References
PMID 8196651, PMID 7961476, PMID 15210723, PMID 7476212, PMID 8789261, PMID 9169874, PMID 11544256, PMID 8196765, PMID 24374639, PMID 7608137, PMID 1332308, PMID 8972579, PMID 8203164